PlantCoreMetabolism v1.3.0 (cropsinsilico/tissue-specific-FBA-models): &beta
Organism: an organism or community that the file does not name
4 reactions.

1. PROPCOASYN-RXN:NIL, EC 1.3.99.3
   NAD + PROPIONYL-COA → ACRYLYL-COA + NADH + H+  (peroxisome)

2. RXN-6383:NIL, EC 4.2.1.17
   3-HYDROXY-PROPIONYL-COA ⇌ ACRYLYL-COA + H2O + 4 H+  (peroxisome)

3. RXN-6384:NIL, EC 3.1.2.4
   3-HYDROXY-PROPIONYL-COA + H2O → 5 H+ + CO-A + 3-HYDROXY-PROPIONATE  (peroxisome)

4. 3-HYDROXYPROPIONATE-DEHYDROGENASE-RXN:NIL, EC 1.1.1.59
   3-HYDROXY-PROPIONATE + NAD → MALONATE-S-ALD + H+ + NADH  (mitochondrion)